Lipoic acid metabolism in Anaeromyxobacter sp. (strain K)
Subsystem of Path2Models BMID000000141492, a genome-scale metabolic model of Anaeromyxobacter sp. (strain K). It holds 4 reactions and 2 genes.
The model assigns no subsystems; reactions are grouped by the KEGG pathway of their KEGG reaction, so a group may be only a fragment of its pathway. Arrows are two-way because the pipeline did not curate directions.

- 2 5'-deoxyadenosine + 2 L-methionine zwitterion + a [lipoyl-carrier protein] N6-lipoyl-L-lysine <-> 2 S-adenosyl-L-methionine + Protein N6-(octanoyl)lysine + 2 a sulfur acceptor in the intracellular. protein N6-(octanoyl)lysine:sulfur sulfurtransferase (EC 2.8.1.8), encoded by AnaeK_2032. KEGG R07767.
- apoprotein + octanoyl-[acyl-carrier protein] <-> Protein N6-(octanoyl)lysine + holo-[acyl-carrier protein] in the intracellular. octanoyl-[acp]:protein N6-octanoyltransferase (EC 2.3.1.181), encoded by AnaeK_2039. KEGG R07766.
- holo-[acyl-carrier protein] + a [lipoyl-carrier protein] N6-lipoyl-L-lysine <-> Lipoyl-[acp] + apoprotein in the intracellular. lipoyl-[acp]:protein N6-lipoyltransferase (EC 2.3.1.181), encoded by AnaeK_2039. KEGG R07769.
- 2 5'-deoxyadenosine + 2 L-methionine zwitterion + Lipoyl-[acp] <-> 2 S-adenosyl-L-methionine + 2 a sulfur acceptor + octanoyl-[acyl-carrier protein] in the intracellular. octanoyl-[acp]:sulfur sulfurtransferase (EC 2.8.1.8), encoded by AnaeK_2032. KEGG R07768.

Genes: AnaeK_2032, AnaeK_2039